Amino sugar and nucleotide sugar metabolism in Geobacter pickeringii
Subsystem of KBase model GCF_000817955.1, a genome-scale metabolic model of Geobacter pickeringii. It holds 9 reactions and 9 genes.
The model file names no subsystems; reactions are grouped by the subsystem or pathway that their identifiers have in BiGG, VMH, KEGG or MetaCyc, so a group may be only a fragment of its pathway.

reaction | equation | compartment | EC | gene rule | PMID
rxn01750_c0: CDPglucose 4,6-hydro-lyase | CDP-glucose -> H2O + CDP-4-dehydro-6-deoxy-D-glucose | cytosol | 4.2.1.45 | GPICK_RS13270 | -
rxn02285_c0: UDP-N-acetylmuramate:NADP+ oxidoreductase | NADP + UDP-MurNAc <-> NADPH + H+ + UDP-N-acetylglucosamine enolpyruvate | cytosol | 1.1.1.158, 1.3.1.98 | GPICK_RS02370 | -
rxn00461_c0: Phosphoenolpyruvate:UDP-N-acetyl-D-glucosamine 1-carboxyvinyl-transferase | UDP-N-acetylglucosamine + Phosphoenolpyruvate <-> Phosphate + UDP-N-acetylglucosamine enolpyruvate | cytosol | 2.5.1.7 | GPICK_RS02205 | -
rxn03638_c0: Acetyl-CoA:D-glucosamine-1-phosphate N-acetyltransferase | Acetyl-CoA + D-Glucosamine1-phosphate -> CoA + H+ + N-Acetyl-D-glucosamine1-phosphate | cytosol | 2.3.1.157 | GPICK_RS15360 | -
rxn00293_c0: UTP:N-acetyl-alpha-D-glucosamine-1-phosphate uridylyltransferase | UTP + N-Acetyl-D-glucosamine1-phosphate <-> PPi + UDP-N-acetylglucosamine | cytosol | 2.7.7.23 | GPICK_RS15360 | -
rxn00292_c0: UDP-N-acetyl-D-glucosamine 2-epimerase | H2O + UDP-N-acetylglucosamine -> UDP + N-Acetyl-D-mannosamine | cytosol | 3.2.1.183, 5.1.3.14 | GPICK_RS07735 and GPICK_RS06390 | -
rxn00295_c0: UDP-N-acetyl-D-glucosamine 4-epimerase | UDP-N-acetylglucosamine <-> UDP-N-acetyl-D-galactosamine | cytosol | 5.1.3.2, 5.1.3.7 | GPICK_RS10370 and GPICK_RS07650 | -
rxn00297_c0: UDP-N-acetyl-D-glucosamine 2-epimerase | UDP-N-acetylglucosamine <-> UDP-N-acetyl-D-mannosamine | cytosol | 5.1.3.14 | GPICK_RS07735 and GPICK_RS06390 | -
rxn01485_c0: D-Glucosamine 1-phosphate 1,6-phosphomutase | D-Glucosamine1-phosphate <-> D-Glucosamine phosphate | cytosol | 5.4.2.10 | GPICK_RS07050 | -

Genes: GPICK_RS13270, GPICK_RS07735, GPICK_RS06390, GPICK_RS10370, GPICK_RS07650, GPICK_RS02370, GPICK_RS02205, GPICK_RS15360, GPICK_RS07050